CoA synthesis in Escherichia coli 6 0172
Subsystem of AGORA2 Escherichia coli 6 0172, a genome-scale metabolic model of Escherichia coli 6 0172, version 2.01. It holds 13 reactions and 12 genes.

1. ATP:Pantothenate 4-Phosphotransferase (r0578), EC 2.7.1.33
   ATP + pantetheine <-> ADP + H+ + Pantetheine 4-phosphate  (cytosol)
   Genes: 1005455.3.5059_7.peg
   MetaNetX MNXR5843

2. Phosphopantetheine Adenylyltransferase (Ec 2.7.7.3) (PTPAT)
   ATP + H+ + Pantetheine 4-phosphate -> Dephospho-CoA + Diphosphate  (cytosol)
   Genes: 1005455.3.4655_15.peg
   MetaNetX MNXR4514

3. Dephospho Coenzyme A Kinase (DPCOAK), EC 2.7.1.24
   ATP + Dephospho-CoA -> ADP + CoA + H+  (cytosol)
   Genes: 1005455.3.232_12.peg
   Rhea 18248; KEGG R00130; MetaNetX MNXR97762

4. 2 dehydropantoate formaldehyde lyase 3 methyl 2 oxobutanoate forming (2DHPL)
   2-Dehydropantoate <-> 3-methyl-2-oxobutanoate + formaldehyde  (cytosol)
   Genes: BC30_RS01315
   MetaNetX MNXR7147

5. 3-methyl-2-oxobutanoate hydroxymethyltransferase (MOHMT), EC 2.1.2.11
   3-methyl-2-oxobutanoate + H2O + 5,10-Methylenetetrahydrofolate -> 2-Dehydropantoate + 5,6,7,8-Tetrahydrofolate  (cytosol)
   Genes: 1005455.3.265.peg
   MetaNetX MNXR3626

6. 2-dehydropantoate 2-reductase (DPR), EC 1.1.1.169
   2-Dehydropantoate + H+ + NADPH -> NADP+ + (R)-Pantoate  (cytosol)
   Genes: 1005455.3.619.peg

7. pantothenate synthase (PANTS), EC 6.3.2.1
   beta-alanine + ATP + (R)-Pantoate -> AMP + H+ + (R)-Pantothenate + Diphosphate  (cytosol)
   Genes: 1005455.3.264.peg
   MetaNetX MNXR4088

8. Pantothenate Kinase (PNTK), EC 2.7.1.33
   ATP + (R)-Pantothenate -> D-4-Phosphopantothenate + ADP + H+  (cytosol)
   Genes: 1005455.3.5059_7.peg
   Rhea 16376; KEGG R03018; MetaNetX MNXR103050

9. Phosphopantothenate-Cysteine Ligase (PPNCL3), EC 6.3.2.-, 6.3.2.5
   D-4-Phosphopantothenate + ATP + L-cysteine -> N-((R)-4-Phosphopantothenoyl)-L-cysteine + AMP + H+ + Diphosphate  (cytosol)
   Genes: BC30_RS03295
   Rhea 25159; KEGG R04230; MetaNetX MNXR103120

10. Phosphopantothenoylcysteine Decarboxylase (PPCDC), EC 4.1.1.36
   N-((R)-4-Phosphopantothenoyl)-L-cysteine + H+ -> CO2 + Pantetheine 4-phosphate  (cytosol)
   Genes: 1005455.3.4660.peg
   Rhea 16796; KEGG R03269; MetaNetX MNXR103098

11. (R)-4-Phosphopantothenate:L-Cysteine Ligase Ec:6.3.2.5 (r0671)
   D-4-Phosphopantothenate + CTP + L-cysteine -> N-((R)-4-Phosphopantothenoyl)-L-cysteine + CMP + H+ + Diphosphate  (cytosol)
   Genes: 1005455.3.4660.peg
   MetaNetX MNXR4400

12. acyl-carrier protein synthase (ACPS1), EC 2.7.8.7
   apoprotein + CoA -> acyl carrier protein + H+ + adenosine 3,5-bismonophosphate(4-)  (cytosol)
   Genes: BC30_RS18230 or BC30_RS08435
   MetaNetX MNXR81542

13. [acyl-carrier-protein] phosphodiesterase (ACPpds), EC 3.1.4.14
   acyl carrier protein + H2O -> apoprotein + H+ + Pantetheine 4-phosphate  (cytosol)
   Genes: BC30_RS21865
   MetaNetX MNXR81549

Genes: BC30_RS01315, BC30_RS18230, BC30_RS08435, BC30_RS21865, 1005455.3.232_12.peg, 1005455.3.619.peg, 1005455.3.265.peg, 1005455.3.264.peg, 1005455.3.5059_7.peg, 1005455.3.4660.peg, BC30_RS03295, 1005455.3.4655_15.peg